AGORA2 Moraxella catarrhalis 101P30B1: Sulfur metabolism
Organism: Moraxella catarrhalis 101P30B1
9 reactions and 12 genes.
Reactions are grouped by the subsystem they have in other AGORA2 strains.

1. S-Alkyl-L-cysteine S-oxide alkyl-sulfenate-lyase
   S-Alkyl-L-cysteine S-oxide <-> 2-aminoacrylic acid + Alkyl sulfenate  (cytoplasm)
   Genes: WP_004460875.1 or E9Y_RS03050

2. Adenosine phosphosulfate reductase (Menaquinol), EC 1.8.4.8
   Menaquinol 8 + Phosphoadenosine phosphosulfate -> 2 proton + Menaquinone 8 + adenosine 3,5-bismonophosphate(4-) + Sulfite  (cytoplasm)
   Genes: 857572.3.656_13.peg

3. sulfite reductase (NADPH2), EC 1.8.1.2
   5 proton + 3 Nicotinamide adenine dinucleotide phosphate - reduced + Sulfite -> 3 Water + Hydrogen sulfide + 3 Nicotinamide adenine dinucleotide phosphate  (cytoplasm)
   Genes: 857572.3.1254_14.peg

4. thiol-containing-reductant:hydroperoxide oxidoreductase
   2 Aryl thiol + Hydroperoxide <-> Water + alcohol + Oxidized thiol-containing reductant (R-S-S-R)  (cytoplasm)
   Genes: ahpC [WP_003656441.1] or DQN50_RS05130 [WP_003657947.1]

5. 2-mercaptoethanesulfonate,acetoacetate:NADP+ oxidoreductase
   Acetoacetate + Coenzyme M + Nicotinamide adenine dinucleotide phosphate <-> Carbon dioxide + Nicotinamide adenine dinucleotide phosphate - reduced + 2-(2-Oxopropylthio)ethanesulfonate  (cytoplasm)
   Genes: WP_003656227.1

6. S-Methyl-3-phospho-1-thio-D-glycerate phosphohydrolase
   Water + S-Methyl-3-phospho-1-thio-D-glycerate <-> proton + S-Methyl-1-thio-D-glycerate + hydrogenphosphate  (cytoplasm)
   Genes: E9Y_RS02270

7. Sulfate adenyltransferase, EC 2.7.7.4
   ATP + GTP + Water + sulfate -> 5-adenylyl sulfate(2-) + GDP + hydrogenphosphate + Diphosphate  (cytoplasm)
   Genes: E9Y_RS02830 and E9Y_RS02835

8. AMP,sulfite:thioredoxin-disulfide oxidoreductase(adenosine-5-phosphosulfate-forming), EC 1.8.4.10
   Water + Phosphoadenosine phosphosulfate + Reduced thioredoxin -> AMP + 2 proton + hydrogenphosphate + Sulfite + Oxidized thioredoxin  (cytoplasm)
   Genes: E9Y_RS02840 and E9Y_RS02840

9. Thioredoxin reductase (EC 1.8.1.9)
   proton + Nicotinamide adenine dinucleotide phosphate - reduced + Oxidized thioredoxin <-> Nicotinamide adenine dinucleotide phosphate + Reduced thioredoxin  (cytoplasm)
   Genes: E9Y_RS00010

Genes: WP_004460875.1, E9Y_RS03050, 857572.3.656_13.peg, ahpC, DQN50_RS05130, WP_003656227.1, E9Y_RS02270, E9Y_RS02840, E9Y_RS02830, E9Y_RS02835, 857572.3.1254_14.peg, E9Y_RS00010